Glycine, serine, alanine, and threonine metabolism in Staphylococcus aureus M1199
Subsystem of AGORA2 Staphylococcus aureus M1199, a genome-scale metabolic model of Staphylococcus aureus M1199, version 2.01. It holds 22 reactions and 23 genes.

1. aspartate kinase, irreversible
   L-aspartate + ATP => 4-Phospho-L-aspartate + ADP  (cytosol)
   Genes: 1158475.3.2385.peg or 1158475.3.2450.peg

2. aspartate-semialdehyde dehydrogenase, EC 1.2.1.11
   L-Aspartate 4-semialdehyde + NADP+ + phosphate <=> 4-Phospho-L-aspartate + H+ + NADPH  (cytosol)
   Genes: 1158475.3.2451_2.peg

3. choline dehydrogenase, EC 1.1.1.-, 1.1.1.1
   Choline + NAD+ => betaine aldehyde + H+ + NADH  (cytosol)
   Genes: U75_RS09230

4. betaine-aldehyde dehydrogenase, EC 1.2.1.8
   betaine aldehyde + H2O + NAD+ => glycine betaine + 2 H+ + NADH  (cytosol)
   Genes: U75_RS09235

5. betaine-aldehyde dehydrogenase, EC 1.2.1.8
   betaine aldehyde + H2O + NADP+ => glycine betaine + 2 H+ + NADPH  (cytosol)
   Genes: U75_RS09235

6. glycerate dehydrogenase, EC 1.1.1.29
   H+ + 3-hydroxypyruvate + NADH <=> D-glycerate + NAD+  (cytosol)
   Genes: U75_RS14120 or U75_RS07720

7. Glycerate dehydrogenase (NADP), EC 1.1.1.79, 1.1.1.81
   H+ + 3-hydroxypyruvate + NADPH <=> D-glycerate + NADP+  (cytosol)
   Genes: U75_RS14120 or U75_RS07720

8. homoserine dehydrogenase (NADH), EC 1.1.1.3
   L-homoserine + NAD+ <=> L-Aspartate 4-semialdehyde + H+ + NADH  (cytosol)
   Genes: 1158475.3.2386.peg

9. homoserine dehydrogenase (NADPH), EC 1.1.1.3
   L-homoserine + NADP+ <=> L-Aspartate 4-semialdehyde + H+ + NADPH  (cytosol)
   Genes: 1158475.3.2386.peg

10. homoserine kinase, EC 2.7.1.39
   ATP + L-homoserine => ADP + H+ + O-phosphonato-L-homoserine(2-)  (cytosol)
   Genes: 1158475.3.2388_6.peg

11. Threonine Synthase, EC 4.2.3.1
   H2O + O-phosphonato-L-homoserine(2-) => phosphate + L-threonine  (cytosol)
   Genes: 1158475.3.2387.peg

12. Threonine aldolase
   L-threonine => Acetaldehyde + Glycine  (cytosol)
   Genes: 1158475.3.2374.peg

13. glycine-cleavage complex, EC 1.4.4.2
   Glycine + H+ + Lipoylprotein => S-Aminomethyldihydrolipoylprotein + CO2  (cytosol)
   Genes: U75_RS17205 or U75_RS17210

14. glycine cleavage complex, EC 2.1.2.10
   S-Aminomethyldihydrolipoylprotein + 5,6,7,8-Tetrahydrofolate => Dihydrolipolprotein + 5,10-Methylenetetrahydrofolate + Ammonium  (cytosol)
   Genes: U75_RS17215 and U75_RS13590

15. glycine-cleavage complex, EC 1.8.1.4
   Dihydrolipolprotein + NAD+ => H+ + Lipoylprotein + NADH  (cytosol)
   Genes: (unknown gene and U75_RS13590) or (U75_RS17205 and U75_RS17210 and U75_RS13590)

16. Glycine Hydroxymethyltransferase, Reversible, EC 2.1.2.1
   L-serine + 5,6,7,8-Tetrahydrofolate <=> Glycine + H2O + 5,10-Methylenetetrahydrofolate  (cytosol)
   Genes: 1158475.3.427.peg

17. glycine C-acetyltransferase irreversible
   Acetyl-CoA + Glycine => L-2-amino-3-oxobutanoic acid + CoA  (cytosol)
   Genes: 1158475.3.1603_4.peg

18. L-threonine dehydrogenase, EC 1.1.1.103
   NAD+ + L-threonine => L-2-amino-3-oxobutanoic acid + H+ + NADH  (cytosol)
   Genes: 1158475.3.1606.peg

19. L-Threonine Deaminase, EC 4.3.1.19
   L-threonine => 2-Oxobutanoate + Ammonium  (cytosol)
   Genes: 1158475.3.2494_2.peg or 1158475.3.377_3.peg

20. 3-Phospho-D-glycerateNAD+ 2-oxidoreductase, EC 1.1.1.95
   3-Phospho-D-glycerate + NAD+ <=> 3-phosphonatooxypyruvate(3-) + H+ + NADH  (cytosol)
   Genes: U75_RS04440

21. Phosphoserine Transaminase, EC 2.6.1.52
   3-phosphonatooxypyruvate(3-) + L-glutamate => 2-Oxoglutarate + O-Phospho-L-serine  (cytosol)
   Genes: 1158475.3.62_3.peg

22. Phosphoserine Phosphatase (L-Serine), EC 3.1.3.3
   H2O + O-Phospho-L-serine => phosphate + L-serine  (cytosol)
   Genes: 1158475.3.64_4.peg

Genes: 1158475.3.2451_2.peg, 1158475.3.2385.peg, 1158475.3.2450.peg, U75_RS09235, U75_RS09230, U75_RS17205, U75_RS17210, U75_RS17215, U75_RS13590, 1158475.3.427.peg, 1158475.3.1603_4.peg, U75_RS14120, U75_RS07720, 1158475.3.2386.peg, 1158475.3.2388_6.peg, U75_RS04440, 1158475.3.62_3.peg, 1158475.3.64_4.peg, 1158475.3.2374.peg, 1158475.3.1606.peg, 1158475.3.2494_2.peg, 1158475.3.377_3.peg, 1158475.3.2387.peg